Lactobacillus plantarum strain Nizo1839 (Tjmoutinho/Lactobacillus): Taurine and hypotaurine metabolism
Organism: Lactiplantibacillus plantarum
3 reactions and 5 genes.
The model file names no subsystems; reactions are grouped by the subsystem or pathway that their identifiers have in BiGG, VMH, KEGG or MetaCyc, so a group may be only a fragment of its pathway.

1. ATP:acetate phosphotransferase, EC 2.7.2.1, 2.7.2.15
   ATP + Acetate <=> ADP + Acetylphosphate  (cytosol)
   Genes: 1590_._229_._peg_._1634 or 1590_._229_._peg_._2221 or 1590_._229_._peg_._2298

2. acetyl-CoA:phosphate acetyltransferase, EC 2.3.1.8
   Phosphate + Acetyl-CoA <=> CoA + Acetylphosphate  (cytosol)
   Genes: 1590_._229_._peg_._300

3. L-arginine:taurine amidinotransferase, EC 2.1.4.1
   L-Arginine + Taurine <=> Ornithine + Taurocyamine  (cytosol)
   Genes: 1590_._229_._peg_._2872

Genes: 1590_._229_._peg_._1634, 1590_._229_._peg_._2221, 1590_._229_._peg_._2298, 1590_._229_._peg_._2872, 1590_._229_._peg_._300